One subsystem of AGORA2 Escherichia coli KTE181, a genome-scale metabolic model of Escherichia coli KTE181, version 2.01: 5 reactions and 2 genes.

1. GD1b synthase
   CMP-N-acetyl-beta-neuraminate(2-) + ganglioside GM1 <=> CMP + GD1b + proton  (cytosol)
   Genes: A139_RS00785

2. GD2 synthase
   N-Acetyl-D-galactosaminyl-1,4-beta-N-acetylneuraminyl-2,3-alpha-D- galactosyl-1,4-beta-D-glucosylceramide + CMP-N-acetyl-beta-neuraminate(2-) <=> CMP + GD2 + proton  (cytosol)
   Genes: A139_RS00785

3. GQ1 synthase
   CMP-N-acetyl-beta-neuraminate(2-) + GT1a <=> CMP + GQ1 + proton  (cytosol)
   Genes: A139_RS00785

4. GT1b synthase
   CMP-N-acetyl-beta-neuraminate(2-) + N-acetylneuraminosyl-D-galactosyl-N-acetyl-D-galactosaminyl-(N-acetylneuraminosyl)-D-galactosyl-D-glucosylceramide dianion <=> CMP + GT1b + proton  (cytosol)
   Genes: A139_RS00785

5. Sialidase, Cytosol (Neu2)
   GT1b + Water => N-acetylneuraminate + GD1b  (cytosol)
   Genes: WP_000871518.1

Genes: A139_RS00785, WP_000871518.1

Subsystem: O-glycan degradation